One subsystem of AGORA2 Enterococcus faecium EnGen0316, a genome-scale metabolic model of Enterococcus faecium EnGen0316, version 2.01: 7 reactions and 15 genes.

1. tRNA uracil 4-sulfurtransferase
   Adenylyl-[ThiS protein] + S-sulfanylcysteine-[IscS protein] + NADPH ⇌ AMP + HS-[IscS protein] + NADP+ + Thiocarboxy-[ThiS protein]  (cytosol)
   Genes: 1158647.3.1620_15.peg

2. thiazole phosphate synthesis
   ATP + L-cysteine + 1-deoxy-D-xylulose 5-phosphate + L-tyrosine → 4-Hydroxy-benzyl alcohol + 4-Methyl-5-(2-phosphoethyl)-thiazole + L-alanine + AMP + CO2 + H2O + H+ + Diphosphate  (cytosol)
   Genes: unknown genes and (E6A31_RS02360 or E6A31_RS02475 or WP_002348630.1_B or E6A31_RS02355 or UKG_RS06565 or WP_002348630.1_A or UKG_RS13055) and unknown gene
   MetaNetX MNXR69971

3. Thiamin Pyrophosphokinase (Ec 2.7.6.2)
   ATP + Thiamin → AMP + H+ + Thiamine diphosphate  (cytosol)
   Genes: UKG_RS11090
   KEGG R00619; MetaNetX MNXR104886

4. thiaminase, EC 3.5.99.2
   H2O + Thiamin → 4-Amino-5-hydroxymethyl-2-methylpyrimidine + 4-Methyl-5-(2-hydroxyethyl)-thiazole + H+  (cytosol)
   Genes: nagB or UKG_RS12095
   MetaNetX MNXR5106

5. hydroxymethylpyrimidine kinase (ATP), EC 2.7.1.49
   4-Amino-5-hydroxymethyl-2-methylpyrimidine + ATP → 4-Amino-2-methyl-5-phosphomethylpyrimidine + ADP + H+  (cytosol)
   Genes: UKG_RS18125
   MetaNetX MNXR2985

6. phosphomethylpyrimidine kinase, EC 2.7.4.7
   4-Amino-2-methyl-5-phosphomethylpyrimidine + ATP → 2-Methyl-4-amino-5-hydroxymethylpyrimidine diphosphate + ADP  (cytosol)
   Genes: 1158647.3.2676_18.peg
   MetaNetX MNXR69768

7. thiamine-phosphate kinase, EC 2.7.4.16
   ATP + Thiamin monophosphate → ADP + Thiamine diphosphate  (cytosol)
   Genes: E6A31_RS01105 or UKG_RS05030

Genes: UKG_RS18125, 1158647.3.2676_18.peg, 1158647.3.1620_15.peg, E6A31_RS02360, E6A31_RS02475, WP_002348630.1_B, E6A31_RS02355, UKG_RS06565, WP_002348630.1_A, UKG_RS13055, UKG_RS11090, nagB, UKG_RS12095, E6A31_RS01105, UKG_RS05030

Subsystem: Thiamine metabolism